D-Arginine and D-ornithine metabolism in Mycoplasma putrefaciens KS1
Subsystem of KBase model GCF_000224105.1, a genome-scale metabolic model of Mycoplasma putrefaciens KS1. It holds 3 reactions.
The model file names no subsystems; reactions are grouped by the subsystem or pathway that their identifiers have in BiGG, VMH, KEGG or MetaCyc, so a group may be only a fragment of its pathway.

reaction | equation | compartment | EC | gene rule | PMID
D-threo-2,4-diaminopentanoate:NAD+ oxidoreductase (deaminating) | NADH + NH3 + H+ + 2-Amino-4-oxopentanoate => H2O + NAD + 2,4-Diaminopentanoate | cytosol | 1.4.1.12 | - | -
D-Ornithine 4,5-aminomutase | 2,4-Diaminopentanoate => D-Ornithine | cytosol | 5.4.3.5 | - | -
ornithine racemase | D-Ornithine => Ornithine | cytosol | 5.1.1.10, 5.1.1.12, 5.1.1.9 | - | -